One subsystem of Generated by homology with MetaCyc database (JunGeng/Microbiota-D3), a genome-scale metabolic model of Lactobacillus ultunensis DSM 16047: 5 reactions and 8 genes.

- (S)-dihydroorotate + H2O <=> N-carbamoyl-L-aspartate + H+ in the system. dihydroorotase;dihydrooratase (EC 3.5.2.3), encoded by WP_007126400.1.
- carbamoyl phosphate + L-aspartate <=> N-carbamoyl-L-aspartate + H+ + phosphate in the system. aspartate carbamoyltransferase;aspartate transcarbamylase (EC 2.1.3.2), encoded by WP_007126401.1.
- 2 ATP + L-glutamine + hydrogencarbonate + H2O => 2 ADP + carbamoyl phosphate + L-glutamate + 2 H+ + phosphate in the system. carbamoyl phosphate synthase;carbamoyl-phosphate synthetase;carbamoyl phosphate synthetase;glutamine-dependent carbamoyl-phosphate synthase;carbamoyl-phosphate synthase (glutamine-hydrolysing) (EC 6.3.5.5), encoded by WP_007126218.1 or WP_007126219.1 or WP_007126398.1 or WP_040529874.1.
- orotidine 5'-phosphate + H+ => CO2 + UMP in the system. orotidine-5'-phosphate decarboxylase;orotidine 5'-phosphate decarboxylase (EC 4.1.1.23), encoded by WP_007126404.1.
- orotidine 5'-phosphate + diphosphate <=> orotate + 5-phospho-alpha-D-ribose 1-diphosphate in the system. orotate phosphoribosyltransferase (EC 2.4.2.10), encoded by WP_007126405.1.

Subsystem: UMP biosynthesis II